De Novo Triacylglycerol Biosynthesis TG(20:3(5Z,8Z,11Z)/20:0/22:1(13Z)) (SMP0023055, PW023930)

Organism: Homo sapiens
Category: Metabolic

Reactions and transport:
1. NADH + Dihydroxyacetone phosphate + Hydrogen Ion => NAD + Glycerol 3-phosphate; catalyst: Glycerol-3-phosphate dehydrogenase [NAD(+)], cytoplasmic (GPD1)
2. Meadoyl-CoA + Glycerol 3-phosphate => Coenzyme A + LPA(20:3(5Z,8Z,11Z)/0:0); catalyst: Glycerol-3-phosphate acyltransferase 1, mitochondrial (GPAM)
3. Eicosanoyl-CoA + LPA(20:3(5Z,8Z,11Z)/0:0) => Coenzyme A + PA(20:3(5Z,8Z,11Z)/20:0); catalyst: 1-acyl-sn-glycerol-3-phosphate acyltransferase alpha (AGPAT1)
4. Water + PA(20:3(5Z,8Z,11Z)/20:0) => DG(20:3(5Z,8Z,11Z)/20:0/0:0) + Phosphate; catalyst: Phosphatidate phosphatase LPIN1 (LPIN1)
5. DG(20:3(5Z,8Z,11Z)/20:0/0:0) + Erucoyl-CoA => Coenzyme A + TG(20:3(5Z,8Z,11Z)/20:0/22:1(13Z)); catalyst: Diacylglycerol O-acyltransferase 1 (DGAT1)

Linked pathways:
Glycolysis via Dihydroxyacetone phosphate

Proteins:
Glycerol-3-phosphate acyltransferase 1, mitochondrial (GPAM, Q9HCL2); Glycerol-3-phosphate dehydrogenase [NAD(+)], cytoplasmic (GPD1, P21695); 1-acyl-sn-glycerol-3-phosphate acyltransferase alpha (AGPAT1, Q99943); Diacylglycerol O-acyltransferase 1 (DGAT1, O75907); Phosphatidate phosphatase LPIN1 (LPIN1, Q14693)

Metabolites:
Coenzyme A; DG(20:3(5Z,8Z,11Z)/20:0/0:0); Dihydroxyacetone phosphate; Eicosanoyl-CoA; Erucoyl-CoA; Glycerol 3-phosphate; Hydrogen Ion; LPA(20:3(5Z,8Z,11Z)/0:0); Meadoyl-CoA; NAD; NADH; PA(20:3(5Z,8Z,11Z)/20:0); Phosphate; TG(20:3(5Z,8Z,11Z)/20:0/22:1(13Z)); Water

Summary:
A triglyceride (TG, triacylglycerol, TAG, or triacylglyceride) is an ester derived from glycerol and three fatty acids. Triglycerides are the main constituents of body fat in humans and other animals, as well as vegetable fat. They are also present in the blood to enable the bidirectional transference of adipose fat and blood glucose from the liver, and are a major component of human skin oils. (Wikipedia) De novo biosynthesis of triglycerides is also known as the phosphatidic acid pathway, and it is mainly associated with the liver and adipose tissue. All membrane-localized enzymes are coloured dark green in the image. First, dihydroxyacetone phosphate (or glycerone phosphate) from glycolysis is used by the cytosolic enzyme glycerol-3-phosphate dehydrogenase [NAD(+)] to synthesize sn-glycerol 3-phosphate. Second, the mitochondrial outer membrane enzyme glycerol-3-phosphate acyltransferase esterifies an acyl-group to the sn-1 position of sn-glycerol 3-phosphate to form 1-acyl-sn-glycerol 3-phosphate (lysophosphatidic acid or LPA). The next three steps are localized to the endoplasmic reticulum membrane. The enzyme 1-acyl-sn-glycerol-3-phosphate acyltransferase converts LPA into phosphatidic acid (1,2-diacyl-sn-glycerol 3-phosphate) by esterifying an acyl-group to the sn-2 position of the glycerol backbone. Next, magnesium-dependent phosphatidate phosphatase catalyzes the conversion of phosphatidic acid into diacylglycerol. Last, the enzyme diacylglycerol O-acyltransferase synthesizes triacylglycerol from diacylglycerol and a fatty acyl-CoA.

References:
PMID 18238778, PMID 21873652, PMID 16214399, PMID 8944226, PMID 24549054, PMID 7772607, PMID 14702039, PMID 17974005